A KEGG organism pathway
Organism: Lacticaseibacillus paracasei subsp. paracasei 8700:2 (Prokaryotes > Bacteria > Bacilli > Lacticaseibacillus)
Derived from the reference map by orthology, which does not show that the pathway is active here.

Reactions:
* 1-Hydroxymethylnaphthalene => 1-Naphthaldehyde. 1-Hydroxymethylnaphthalene + NAD+ <=> 1-Naphthaldehyde + NADH + H+ (R06917, EC 1.1.1.1). Catalysed by acetaldehyde dehydrogenase / alcohol dehydrogenase: LBPG_02839.
* (2-Naphthyl)methanol => 2-Naphthaldehyde. (2-Naphthyl)methanol + NAD+ <=> 2-Naphthaldehyde + NADH + H+ (R06927, EC 1.1.1.1). Catalysed by acetaldehyde dehydrogenase / alcohol dehydrogenase: LBPG_02839.

This pathway is Naphthalene degradation - Lacticaseibacillus paracasei subsp. paracasei 8700:2.
KEGG pathway lpi00626
Class: Metabolism > Xenobiotics biodegradation and metabolism
